Vibrio-natriegens-CCUG16371-LB (27410/27410-2020-group-project-group-7_vibrio-natriegens): Sulfur metabolism
Organism: Vibrio natriegens
3 reactions and 4 genes.
The model file names no subsystems; reactions are grouped by the subsystem or pathway that their identifiers have in BiGG, VMH, KEGG or MetaCyc, so a group may be only a fragment of its pathway.

1. FMNH2 dependent monooxygenase (FDMOtau)
   Reduced FMN + O2 + Taurine → Aminoacetaldehyde + FMN + H+ + H2O + Sulfite  (cytosol)

2. Aminoacetaldehyde oxidation (ALDD31)
   Aminoacetaldehyde + H2O + Nicotinamide adenine dinucleotide → Glycine + 2 H+ + Nicotinamide adenine dinucleotide - reduced  (cytosol)
   Genes: WP_014231945.1 or WP_065303089.1

3. Sulfite reductase (NADPH2) (SULRi), EC 1.8.1.2
   5 H+ + 3 Nicotinamide adenine dinucleotide phosphate - reduced + Sulfite → 3 H2O + Hydrogen sulfide + 3 Nicotinamide adenine dinucleotide phosphate  (cytosol)
   Genes: WP_014233129.1 or (WP_014233128.1 and WP_014233129.1)

Genes: WP_014231945.1, WP_065303089.1, WP_014233129.1, WP_014233128.1